A KEGG organism pathway
Organism: Sphingopyxis sp. MG (Prokaryotes > Bacteria > Alphaproteobacteria > Sphingopyxis)
Derived from the reference map by orthology, which does not show that the pathway is active here.

## Genes
C3E99_17450: undecaprenyl-phosphate glucose phosphotransferase [K20997]
C3E99_06750: serine acetyltransferase [K00640; EC 2.3.1.30]
C3E99_17430: serine acetyltransferase [K00640; EC 2.3.1.30]

This pathway is Exopolysaccharide biosynthesis - Sphingopyxis sp. MG.
KEGG pathway spho00543
Class: Metabolism > Glycan biosynthesis and metabolism

Extracellular polysaccharides or exopolysaccharides (EPS) are diverse macromolecules synthesized by microorganisms and secreted into the surrounding environment. Major parts of biofilms for bacterial communities are formed by exopolysaccharides, such as colonic acid, alginate, Psl polysaccharide, poly-N-acetyl-glucosamine and vibrio polysaccharide. Other examples of EPSs include amylovoran and stewartan in plant-pathogenic bacteria, as well as industrially used xanthan.
